allOutput (diCenzo-GC/S_meliloti_pSymA_swapping): Exchange and demand reactions
Organism: an organism or community that the file does not name
292 reactions.

Boundary reactions, cytosol, both ways: Decanoate; tRNA(Tyr); tRNA(Ala); tRNA(Arg); tRNA(Asn); tRNA(Asp); tRNA(Cys); tRNA(Gln); tRNA-Glu; tRNA(Gly); tRNA(His); tRNA(Ile); tRNA(Leu); tRNA(Lys); tRNA(Met); tRNA(Phe); tRNA(Pro); tRNA(Ser); tRNA(Thr); tRNA(Trp); tRNA(Val); tetradecenoate; Biomass; glycogen(n-1).
Boundary reactions, extracellular space, both ways: Pyruvate; L-Glutamate; 2-Oxoglutarate; Acetate; Glycine; L-Alanine; Glyoxalate; Formate; L-Glutamine; L-Serine; L-Tryptophan; L-Phenylalanine; L-Tyrosine; D-fructose-6-phosphate; Sucrose; D-glucose-6-phosphate; D-Fructose; L-Cysteine; Glucose-1-phosphate; 2-Oxobutyrate; Choline; Glycerol; Galactose; D-Alanine; L-Inositol; N-Acetyl-D-glucosamine; Adenine; L-Asparagine; 4-Hydroxybenzoate; D-Mannose; Glycolate; Propionate; Acetoacetate; 5-Methylthioadenosine; Thymine; Agmatine; Glycogen; Glycerone; CELB; L-Lactate; L-Threonine; Aminoethanol; Glucuronate; Hydroxylamine; Oxalate; Adenosine; Thymidine; D-Arabinose; D-Glutamate; Methanamine; Protocatechuate; Guanine; LACT; Butyrate; L-Sorbose; L-Homoserine; Neu5Ac; Inosine; Quinate; Uridine; Carnitine; Citrulline; GLUM; D-Galacturonate; GABA; Urate; Xylitol; Malonate; Guanosine; Histamine; D-Mannitol; D-Aspartate; 5-Aminopentanoate; ACTN; Ribitol; Cytidine; Tyramine; Formamide; Itaconate; Melitose; D-Malate; Phycite; L-Rhamnose; L-Lyxitol; meso-Tartrate; Deoxyadenosine; 1,2-Propanediol; N-Acetyl-L-glutamate; 4-Hydroxyphenylacetate; N-Acetyl-D-mannosamine; N2; D-Lysine; D-Serine; D-Proline; Sorbitol; D-Tagatose; Ethylamine; SALC; Citramalate; D-Glucarate; D-Threonine; Tartrate; 4-Hydroxybutanoate; Gynesine; D-Fucose; L-Fucose; TRHL; (R)-3-Hydroxybutanoate; N-Acetyl-D-chondrosamine; trans-4-Hydroxy-L-proline; Homocitrate; Methane; Salicin; D-Allose; L-Lyxose; Decanoate; Hexanoate; Stachyose; Dulcose; Palatinose; Xanthosine; Mucic acid; 5-Oxoproline; D-Lyxitol; D-Asparagine; 3-Oxalomalate; Citraconate; D-Chondrosamine; (S)-2-Aminobutanoate; Epsilcapramine; Isobutylamine; BDOH; D-Galactono-1,4-lactone; cis-4-Hydroxy-D-proline; Ciliatine; D-Mannosamine; Methyl beta-D-galactoside; Glucosaminate; Octopamine; Phenethylamine; Melibiose; 2-Hydroxybutyrate; Ursin; Ferrichrome; Ectoine; Acetamide; 2-Oxovalerate; D-Valine; D-Psicose; Biuret.
Boundary reactions, extracellular space, both ways: Lactulose; Gentiobiose; Melezitose; sebacate; Amygdalin; Stachydrine; Lactitol dihydrate; D-Carnitine; Molybdate; Dextrin; Pectin; Inulin; b-Methyl-D-Glucoside; H2; Mannan; Chondroitin 6-sulfate; Laminarin; Gelatin; Tween 20; Tween 80; 5-Hydroxyectoine; 4-Hydroxy-benzylalcohol; methylglucoside; cpdFixed; H2O; O2; Phosphate; CO2; PPi; NH3; D-Glucose; Mn2+; Zn2+; Succinate; L-Lysine; L-Aspartate; Sulfate; L-Arginine; Cu2+; L-Methionine; Ca2+; Ornithine; H+; Urea; Nitrite; Glycerol-3-phosphate; Uracil; Cl-; BIOT; D-Ribose; Fumarate; L-Leucine; Putrescine; L-Histidine; L-Proline; L-Malate; Citrate; Co2+; Xylose; L-Valine; Maltose; K+; Nitrate; Taurine; GLCN; L-Arabinose; HYXN; Mg; Spermidine; H2S2O3; Thiamin; Cytosine; XAN; L-Isoleucine; L-Cysteate; Hg2+; BET; Cbl; D-Methionine; Na+; Cd2+; Cys-Gly; Allantoin; Thyminose; Amylotriose; Maltohexaose; L-Methionine S-oxide; Isethionate; Phenylpropanoate; Fe(III)dicitrate; Pb; methanesulfonate; Sulfoacetate; Fe2+; fe3; MOPS; L-methionine R-oxide; hexanesulfonate; ethanesulfonate; Gly-Gln; gly-asn-L; ala-L-Thr-L; Ala-Leu; Ala-His; L-alanylglycine; ala-L-glu-L; Ala-Gln; gly-pro-L; gly-asp-L; met-L-ala-L; Gly-Met; gly-glu-L; ala-L-asp-L; butanesulfonate; Gly-Cys; Gly-Leu; Gly-Phe; Gly-Tyr.